One subsystem of iGC535_Benzene (abzuniga22/gem3), a genome-scale metabolic model of Nitrosomonas europaea: 4 reactions and 4 genes.

reaction | equation | compartment | EC | gene rule | PMID
Glucose-1-phosphate thymidylyltransferase | DTTP + D-Glucose 1-phosphate + H+ -> DTDPglucose + Diphosphate | cytosol | 2.7.7.24 | ALW85_RS03540 | -
DTDPglucose 4,6-dehydratase | DTDPglucose -> DTDP-4-dehydro-6-deoxy-D-glucose + H2O | cytosol | 4.2.1.46 | ALW85_RS02480 | -
DTDP-4-dehydrorhamnose 3,5-epimerase | DTDP-4-dehydro-6-deoxy-D-glucose -> DTDP-4-dehydro-6-deoxy-L-mannose | cytosol | 5.1.3.13 | ALW85_RS03545 | -
DTDP-4-dehydrorhamnose reductase | DTDP-4-dehydro-6-deoxy-L-mannose + H+ + Nicotinamide adenine dinucleotide phosphate - reduced -> DTDP-L-rhamnose + Nicotinamide adenine dinucleotide phosphate | cytosol | 1.1.1.133 | ALW85_RS05335 | -

Subsystem: Polyketide sugar unit biosynthesis